One subsystem of Generated by homology with MetaCyc database (JunGeng/Microbiota-D3), a genome-scale metabolic model of Coprobacillus cateniformis: 4 reactions and 6 genes.

1. 2-iminobutanoate deaminase, EC 3.5.99.10
   2-iminobutanoate + H+ + H2O -> 2-oxobutanoate + ammonium  (system)
   Genes: HMPREF0273_RS0114540
   Rhea 39976

2. (S)-2-aceto-2-hydroxybutanoate synthase;acetohydroxybutanoate synthase;pyruvate:2-oxobutanoate acetaldehydetransferase (decarboxylating), EC 2.2.1.6
   2-oxobutanoate + H+ + pyruvate -> (S)-2-aceto-2-hydroxybutanoate + CO2  (system)
   Genes: ilvB or ilvN or WP_117769191.1
   Rhea 27655; KEGG R08648

3. (R)-2,3-dihydroxy-3-methylpentanoate isomeroreductase;(R)-2,3-dihydroxy-3-methylpentanoate:NADP+ oxidoreductase (isomerizing), EC 1.1.1.86
   (S)-2-aceto-2-hydroxybutanoate + NADPH + H+ -> (R)-2,3-dihydroxy-3-methylpentanoate + NADP+  (system)
   Genes: ilvC
   Rhea 13493

4. 2,3-dihydroxy-3-methylvalerate hydro-lyase;(R)-2,3-dihydroxy-3-methylpentanoate dehydratase;dihydroxy-acid dehydratase, EC 4.2.1.9
   (R)-2,3-dihydroxy-3-methylpentanoate -> (S)-3-methyl-2-oxopentanoate + H2O  (system)
   Genes: ilvD or ilvD
   Rhea 27695; KEGG R05070

Subsystem: L-isoleucine biosynthesis I (from threonine)